One subsystem of . (ModelSEED/MicrobiomeNotebooks), a genome-scale metabolic model of Granulicatella adiacens ATCC 49175: 56 reactions and 31 genes.
The model file names no subsystems; reactions are grouped by the subsystem or pathway that their identifiers have in BiGG, VMH, KEGG or MetaCyc, so a group may be only a fragment of its pathway.

- Phosphate + Inosine <-> HYXN + Ribose 1-phosphate in the cytosol. inosine:phosphate alpha-D-ribosyltransferase (EC 2.4.2.1, 2.4.2.15), encoded by DELAEA_04785 or DELAEA_05635.
- PRPP + HYXN -> PPi + H+ + IMP in the cytosol. IMP:diphosphate phospho-D-ribosyltransferase (EC 2.4.2.8), encoded by DELAEA_08205.
- GTP + L-Aspartate + IMP -> Phosphate + GDP + 2 H+ + Adenylosuccinate in the cytosol. IMP:L-aspartate ligase (GDP-forming) (EC 6.3.4.4), encoded by DELAEA_00115.
- Adenylosuccinate <-> AMP + Fumarate in the cytosol. N6-(1,2-dicarboxyethyl)AMP AMP-lyase (fumarate-forming) (EC 4.3.2.2), encoded by DELAEA_05110 or DELAEA_05110.
- SAICAR <-> H+ + Fumarate + AICAR in the cytosol. 1-(5'-Phosphoribosyl)-5-amino-4-(N-succinocarboxamide)-imidazole AMP-lyase (EC 4.3.2.2), encoded by DELAEA_05110.
- PPi + H+ + AICAR <-> PRPP + 5-Amino-4-imidazolecarboxyamide in the cytosol. 1-(5'-Phosphoribosyl)-5-amino-4-imidazolecarboxamide:pyrophosphate phosphoribosyltransferase (EC 2.4.2.7), encoded by DELAEA_05355.
- PRPP + Adenine -> PPi + AMP + H+ in the cytosol. AMP:diphosphate phospho-D-ribosyltransferase (EC 2.4.2.7, 2.4.2.8), encoded by DELAEA_05355.
- PRPP + Guanine -> PPi + H+ + GMP in the cytosol. GMP:diphosphate 5-phospho-alpha-D-ribosyltransferase (EC 2.4.2.22, 2.4.2.7, 2.4.2.8), encoded by DELAEA_08205.
- NADPH + 2 H+ + GMP -> NADP + NH3 + IMP in the cytosol. inosine-5'-phosphate:NADP+ oxidoreductase (aminating) (EC 1.6.6.8, 1.7.1.7), encoded by DELAEA_04420.
- H2O + NAD + IMP <-> NADH + H+ + XMP in the cytosol. IMP:NAD+ oxidoreductase (EC 1.1.1.205), encoded by DELAEA_08860 or DELAEA_08910.
- H2O + ATP + L-Glutamine + XMP -> PPi + AMP + L-Glutamate + 3 H+ + GMP in the cytosol. Xanthosine-5'-phosphate:L-glutamine amido-ligase (AMP-forming) (EC 6.3.5.2), encoded by DELAEA_00595 or DELAEA_00595.
- ATP + H+ + GMP <-> ADP + GDP in the cytosol. ATP:GMP phosphotransferase (EC 2.7.4.8), encoded by DELAEA_06535.
- PRPP + XAN -> PPi + H+ + XMP in the cytosol. XMP:pyrophosphate phosphoribosyltransferase (EC 2.4.2.22, 2.4.2.8), encoded by DELAEA_01090.
- 10-Formyltetrahydrofolate + AICAR -> Tetrahydrofolate + FAICAR in the cytosol. 10-Formyltetrahydrofolate:5'-phosphoribosyl-5-amino-4-imidazolecarboxamide formyltransferase (EC 2.1.2.3), no gene assigned.
- FAICAR -> H2O + IMP in the cytosol. IMP 1,2-hydrolase (decyclizing) (EC 2.1.2.3, 3.5.4.10), no gene assigned.
- H2O + NAD + HYXN <-> NADH + H+ + XAN in the cytosol. hypoxanthine:NAD+ oxidoreductase (EC 1.17.1.4), encoded by DELAEA_05485.
- H2O + NAD + XAN -> NADH + H+ + Urate in the cytosol. xanthine:NAD+ oxidoreductase (EC 1.1.1.204, 1.17.1.4), encoded by DELAEA_05485.
- H2O + Xanthosine <-> D-Ribose + XAN in the cytosol. Xanthosine ribohydrolase (EC 3.2.2.1, 3.2.2.8), encoded by DELAEA_08470.
- H2O + Inosine <-> D-Ribose + HYXN in the cytosol. Inosine ribohydrolase (EC 3.2.2.1, 3.2.2.2, 3.2.2.8), encoded by DELAEA_08470.
- H2O + Guanosine <-> D-Ribose + Guanine in the cytosol. Guanosine ribohydrolase (EC 3.2.2.1, 3.2.2.8), encoded by DELAEA_08470.
- Phosphate + Guanosine <-> Guanine + Ribose 1-phosphate in the cytosol. guanosine:phosphate alpha-D-ribosyltransferase (EC 2.4.2.1, 2.4.2.15), encoded by DELAEA_04785 or DELAEA_05635.
- Phosphate + Deoxyguanosine <-> Guanine + deoxyribose-1-phosphate in the cytosol. Deoxyguanosine:orthophosphate ribosyltransferase (EC 2.4.2.1, 2.4.2.4), encoded by DELAEA_04785 or DELAEA_05635.
- Phosphate + Deoxyadenosine <-> Adenine + deoxyribose-1-phosphate in the cytosol. Deoxyadenosine:orthophosphate ribosyltransferase (EC 2.4.2.1), encoded by DELAEA_04785 or DELAEA_05635.
- Phosphate + Adenosine <-> Adenine + Ribose 1-phosphate in the cytosol. Adenosine:phosphate alpha-D-ribosyltransferase (EC 2.4.2.1), encoded by DELAEA_04785 or DELAEA_05635.
- Phosphate + Xanthosine <-> XAN + Ribose 1-phosphate in the cytosol. Xanthosine:orthophosphate ribosyltransferase (EC 2.4.2.-, 2.4.2.1), encoded by DELAEA_04785 or DELAEA_05635.
- Phosphate + Deoxyinosine <-> HYXN + deoxyribose-1-phosphate in the cytosol. Deoxyinosine:orthophosphate ribosyltransferase (EC 2.4.2.1, 2.4.2.4), encoded by DELAEA_04785 or DELAEA_05635.
- H2O + XTP -> PPi + 2 H+ + XMP in the cytosol. XTP pyrophosphohydrolase (EC 3.6.1.-, 3.6.1.19, 3.6.1.66), encoded by DELAEA_06990.
- H2O + Guanosine 3',5'-bis(diphosphate) -> PPi + GDP in the cytosol. guanosine-3',5'-bis(diphosphate) 3'-diphosphohydrolase (EC 3.1.7.2), encoded by DELAEA_04590.
- H2O + ITP -> PPi + 2 H+ + IMP in the cytosol. Inosine 5'-triphosphate pyrophosphohydrolase (EC 3.6.1.-, 3.6.1.19, 3.6.1.8), encoded by DELAEA_06990.
- ATP + AMP + H+ <-> 2 ADP in the cytosol. ATP:AMP phosphotransferase (EC 2.7.4.3), encoded by DELAEA_01805.
- GTP + trdrd -> H2O + dGTP + trdox in the cytosol. 2'-Deoxyguanosine 5'-triphosphate:oxydized-thioredoxin 2'-oxidoreductase (EC 1.17.4.2), encoded by DELAEA_07660.
- Pyruvate + dGTP <-> Phosphoenolpyruvate + H+ + dGDP in the cytosol. dGTP:pyruvate 2-O-phosphotransferase (EC 2.7.1.40), encoded by DELAEA_05660.
- Pyruvate + dATP <-> Phosphoenolpyruvate + H+ + dADP in the cytosol. dATP:pyruvate 2-O-phosphotransferase (EC 2.7.1.40), encoded by DELAEA_05660.
- ATP + H+ + dAMP <-> ADP + dADP in the cytosol. ATP:dAMP phosphotransferase (EC 2.7.4.11, 2.7.4.3), encoded by DELAEA_01805.
- ATP + H+ + dGMP <-> ADP + dGDP in the cytosol. ATP:(d)GMP phosphotransferase (EC 2.7.4.12, 2.7.4.8), encoded by DELAEA_06535.
- H2O + dGTP <-> Deoxyguanosine + Triphosphate in the cytosol. dGTP triphosphohydrolase (EC 3.1.5.1), encoded by DELAEA_07250.
- H2O + ADPribose -> AMP + 2 H+ + ribose-5-phosphate in the cytosol. ADPribose ribophosphohydrolase (EC 3.6.1.-, 3.6.1.13, 3.6.1.21), encoded by DELAEA_07085.
- ATP + NH3 + ribose-5-phosphate -> 5-Phosphoribosylamine + ADP + Phosphate + H+ in the cytosol. Ribose-5-phosphate:ammonia ligase (ADP-forming) (EC 6.3.4.7), no gene assigned.
- ATP + Glycine + 5-Phosphoribosylamine -> GAR + ADP + Phosphate + H+ in the cytosol. 5-Phospho-D-ribosylamine:glycine ligase (ADP-forming) (EC 6.3.4.13), no gene assigned.
- ADP + trdrd -> H2O + dADP + trdox in the cytosol. 2'-Deoxyadenosine 5'-diphosphate:oxidized-thioredoxin 2'-oxidoreductase (EC 1.17.4.1), encoded by DELAEA_06225 or DELAEA_06755 or DELAEA_06220 or DELAEA_06215.
- Pyruvate + GTP -> GDP + Phosphoenolpyruvate + H+ in the cytosol. GTP:pyruvate 2-O-phosphotransferase (EC 2.7.1.40), encoded by DELAEA_05660.
- ATP + GTP -> AMP + 2 H+ + Guanosine 5'-triphosphate,3'-diphosphate in the cytosol. ATP:GTP 3'-diphosphotransferase (EC 2.7.6.5), encoded by DELAEA_04590 or DELAEA_04010.
- ATP -> PPi + H+ + cAMP in the cytosol. ATP diphosphate-lyase (cyclizing; 3',5'-cyclic-AMP-forming) (EC 4.6.1.1), encoded by DELAEA_04005.
- H2O + 2',3'-Cyclic AMP -> H+ + 3'-AMP in the cytosol. 2',3'-Cyclic AMP 3'-nucleotidohydrolase (EC 3.1.4.16), encoded by DELAEA_08325.
- H2O + 2',3'-Cyclic GMP -> H+ + Gp in the cytosol. 2',3'-Cyclic GMP 3'-nucleotidohydrolase (EC 3.1.4.16), encoded by DELAEA_08325.
- H2O + GTP -> Phosphate + GDP + H+ in the cytosol. GTP phosphohydrolase (vesicle-releasing) (EC 3.6.1.15, 3.6.1.5, 3.6.5.1), encoded by DELAEA_02295.
- GDP + trdrd -> H2O + dGDP + trdox in the cytosol. 2'-Deoxyguanosine 5'-diphosphate:oxidized-thioredoxin 2'-oxidoreductase (EC 1.17.4.1), encoded by DELAEA_07010 or DELAEA_09620 or (DELAEA_06215 and DELAEA_06220) or DELAEA_06225 or DELAEA_06755.
- H2O + dITP -> PPi + 2 H+ + dIMP in the cytosol. 2'-Deoxyinosine-5'-triphosphate pyrophosphohydrolase (EC 3.6.1.-, 3.6.1.19), encoded by DELAEA_06990.
- ATP + trdrd -> H2O + dATP + trdox in the cytosol. 2'-Deoxyadenosine 5'-triphosphate:oxydized-thioredoxin 2'-oxidoreductase (EC 1.17.4.2), encoded by DELAEA_07660.
- 5-Hydroxy-2-oxo-4-ureido-2,5-dihydro-1H-imidazole-5-carboxylate -> CO2 + (R)-Allantoin in the cytosol. rxn04457, no gene assigned.
- ATP + H2O -> ADP + Phosphate + H+ in the cytosol. ATP hydrolysis (EC 3.6.1.15, 3.6.1.3, 3.6.1.5), no gene assigned.
- ATP + GDP -> ADP + GTP in the cytosol. ATP:GDP phosphotransferase (EC 2.7.4.6), no gene assigned.
- 5'-Phosphoribosyl-4-carboxy-5-aminoimidazole + ATP + L-Aspartate -> ADP + Phosphate + H+ + SAICAR in the cytosol. 1-(5-Phosphoribosyl)-5-amino-4-carboxyimidazole:L-aspartate ligase (ADP-forming) (EC 6.3.2.6), no gene assigned.
- N-Formyl-GAR + H2O + ATP + L-Glutamine -> ADP + Phosphate + L-Glutamate + H+ + 5'-Phosphoribosylformylglycinamidine in the cytosol. 5'-Phosphoribosylformylglycinamide:L-glutamine amido-ligase (ADP-forming) (EC 6.3.5.3), no gene assigned.
- 5'-Phosphoribosylformylglycinamidine + ATP -> AIR + ADP + Phosphate + H+ in the cytosol. 2-(Formamido)-N1-(5-phosphoribosyl)acetamidine cyclo-ligase (ADP-forming) (EC 6.3.3.1), no gene assigned.
- ATP + CO2 + NH3 -> ADP + 2 H+ + Carbamoylphosphate in the cytosol. ATP:carbamate phosphotransferase (EC 2.7.2.2), no gene assigned.

Genes: DELAEA_08205, DELAEA_04785, DELAEA_05635, DELAEA_05110, DELAEA_05355, DELAEA_05485, DELAEA_06990, DELAEA_04590, DELAEA_04420, DELAEA_01805, DELAEA_05660, DELAEA_00595, DELAEA_07660, DELAEA_08470, DELAEA_00115, DELAEA_07250, DELAEA_06535, DELAEA_01090, DELAEA_07085, DELAEA_06225, DELAEA_06755, DELAEA_06220, DELAEA_06215, DELAEA_04010, DELAEA_04005, DELAEA_08325, DELAEA_08860, DELAEA_08910, DELAEA_02295, DELAEA_07010, DELAEA_09620

Subsystem: Purine metabolism